One subsystem of Gut microbiome atlas model msp_1397c, a genome-scale metabolic model of Catabacter hongkongensis (metagenomic species pangenome msp_1397c): 3 reactions.
The model file names no subsystems; reactions are grouped by the subsystem or pathway that their identifiers have in BiGG, VMH, KEGG or MetaCyc, so a group may be only a fragment of its pathway.

1. Formate:tetrahydrofolate ligase (ADP-forming), EC 3.5.4.9, 6.3.4.3
   ATP + Formate + Tetrahydrofolate => ADP + Phosphate + 10-Formyltetrahydrofolate  (cytosol)

2. 5-methyltetrahydrofolate:NAD+ oxidoreductase, EC 1.5.1.20
   NADH + H+ + 5-10-Methylenetetrahydrofolate => NAD + 5-Methyltetrahydrofolate  (cytosol)

3. 5,6,7,8-Tetrahydrofolate:NAD+ oxidoreductase, EC 1.5.1.3
   2 NAD + Tetrahydrofolate <=> 2 NADH + 2 H+ + Folate  (cytosol)

Subsystem: One carbon pool by folate